Path2Models BMID000000142824: Zeatin biosynthesis
Organism: Neisseria meningitidis serogroup B (strain M01-240149)
1 reaction and 1 gene.
The model assigns no subsystems; reactions are grouped by the KEGG pathway of their KEGG reaction, so a group may be only a fragment of its pathway. Arrows are two-way because the pipeline did not curate directions.

reaction | equation | compartment | EC | gene rule | PMID
MNXR59223_i: delta2-isopentenyl-diphosphate:tRNA isopentenyltransferase | Dimethylallyl diphosphate + polynucleotide ⇌ diphosphate(3-) + tRNA containing 6-isopentenyladenosine | intracellular | 2.5.1.75, 2.5.1.8 | NMBM01240149_1153 | -